sucrose degradation III (sucrose invertase) in an organism or community that the file does not name
Subsystem of sf301 (PaulineGHG/aucomana), a genome-scale metabolic model of an organism or community that the file does not name. It holds 4 reactions and 10 genes.

1. R06088
   sucrose + H2O -> β-D-fructofuranose + D-glucopyranose  (cytosol)
   Genes: SF2430

2. ATP:D-fructose 6-phosphotransferase
   β-D-fructofuranose + ATP -> β-D-fructofuranose 6-phosphate + H+ + ADP  (cytosol)
   Genes: SF0330

3. glucosephosphate isomerase
   D-glucopyranose 6-phosphate <-> β-D-fructofuranose 6-phosphate  (cytosol)
   Genes: SF4180

4. glucokinase
   D-glucopyranose + ATP -> D-glucopyranose 6-phosphate + ADP + H+  (cytosol)
   Genes: (SF1123) or (SF1202) or (SF2454) or (SF3258) or (SF1203) or (SF0617) or (SF1615)

Genes: SF2430, SF0330, SF1123, SF1202, SF2454, SF3258, SF1203, SF0617, SF1615, SF4180